One subsystem of Rhodosporidium toruloides-GEM_v1.3.0 (SysBioChalmers/MESBcourse), a genome-scale metabolic model of Rhodotorula toruloides NP11: 22 reactions and 26 genes.

1. galactokinase, EC 2.7.1.6
   ATP + D-galactose → ADP + alpha-D-galactose 1-phosphate + H+  (cytoplasm)
   Genes: RHTO_05737
   Note: Included by getModelFromHomology

2. galactose-1-phosphate uridylyltransferase, EC 2.7.7.12
   alpha-D-galactose 1-phosphate + H+ + UTP → diphosphate + UDP-D-galactose  (cytoplasm)
   Genes: RHTO_06405
   Note: Included by getModelFromHomology

3. UDPglucose 4-epimerase, EC 5.1.3.2, 5.1.3.3
   UDP-D-glucose ⇌ UDP-D-galactose  (cytoplasm)
   Genes: RHTO_00391
   Note: Included by getModelFromHomology

4. UDPglucose--hexose-1-phosphate uridylyltransferase, EC 2.7.7.12
   alpha-D-galactose 1-phosphate + UDP-D-glucose ⇌ D-glucose 1-phosphate + UDP-D-galactose  (cytoplasm)
   Genes: RHTO_06405
   Note: Included by getModelFromHomology

5. phosphoglucomutase, EC 5.4.2.2
   D-glucose 6-phosphate ⇌ D-glucose 1-phosphate  (cytoplasm)
   Genes: RHTO_07820
   Note: Included by getModelFromHomology

6. UTP-glucose-1-phosphate uridylyltransferase, EC 2.7.7.9
   D-glucose 1-phosphate + H+ + UTP ⇌ diphosphate + UDP-D-glucose  (cytoplasm)
   Genes: RHTO_06551
   Note: Included by getModelFromHomology

7. hexokinase (D-fructose:ATP), EC 2.7.1.1
   ATP + D-fructose → ADP + D-fructose 6-phosphate + H+  (cytoplasm)
   Genes: RHTO_06072 or RHTO_06870
   Note: Included by getModelFromHomology

8. glucose-6-phosphate isomerase, EC 5.3.1.9
   D-glucose 6-phosphate ⇌ D-fructose 6-phosphate  (cytoplasm)
   Genes: RHTO_04058
   Note: Included by getModelFromHomology

9. glutamine-fructose-6-phosphate transaminase, EC 2.6.1.16
   D-fructose 6-phosphate + L-glutamine → alpha-D-glucosamine 6-phosphate + L-glutamate  (cytoplasm)
   Genes: RHTO_02328 or RHTO_02329
   Note: Included by getModelFromHomology

10. N-acetylglucosamine-6-phosphate synthase, EC 2.3.1.4
   acetyl-CoA + alpha-D-glucosamine 6-phosphate ⇌ coenzyme A + H+ + N-acetyl-D-glucosamine 6-phosphate  (cytoplasm)
   Genes: RHTO_04876
   Note: Included by getModelFromHomology

11. phosphoacetylglucosamine mutase, EC 5.4.2.3
   N-acetyl-D-glucosamine 6-phosphate ⇌ N-acetyl-alpha-D-glucosamine 1-phosphate  (cytoplasm)
   Genes: RHTO_01639
   Note: Included by getModelFromHomology

12. UDP-N-acetylglucosamine diphosphorylase, EC 2.7.7.23
   H+ + N-acetyl-alpha-D-glucosamine 1-phosphate + UTP ⇌ diphosphate + UDP-N-acetyl-alpha-D-glucosamine  (cytoplasm)
   Genes: RHTO_00287
   Note: Included by getModelFromHomology

13. chitin synthase, EC 2.4.1.16
   UDP-N-acetyl-alpha-D-glucosamine → chitin + H+ + UDP  (cytoplasm)
   Genes: RHTO_00133 or RHTO_00456 or RHTO_02459 or RHTO_03900 or RHTO_03942 or RHTO_06603 or RHTO_07316 or RHTO_07980
   Note: Included by getModelFromHomology

14. chitin deacetylase, EC 3.5.1.41
   chitin [cytoplasm] + H2O [cytoplasm] → acetate [cytoplasm] + chitosan [cell envelope] + H+ [cytoplasm]
   Genes: RHTO_07259
   Note: Included by getModelFromHomology

15. phosphoglucosamine mutase, EC 5.4.2.3
   alpha-D-glucosamine 1-phosphate ⇌ alpha-D-glucosamine 6-phosphate  (cytoplasm)
   Genes: RHTO_01639
   Note: Included by getModelFromHomology

16. mannose-6-phosphate isomerase, EC 5.3.1.8
   D-mannose 6-phosphate ⇌ D-fructose 6-phosphate  (cytoplasm)
   Genes: RHTO_04622
   Note: Included by getModelFromHomology

17. hexokinase (D-glucose:ATP), EC 2.7.1.1, 2.7.1.2
   ATP + D-glucose → ADP + D-glucose 6-phosphate + H+  (cytoplasm)
   Genes: RHTO_06072 or RHTO_06870
   Note: Included by getModelFromHomology

18. hexokinase (D-mannose:ATP), EC 2.7.1.1
   ATP + D-mannose → ADP + D-mannose 6-phosphate + H+  (cytoplasm)
   Genes: RHTO_06072 or RHTO_06870
   Note: Included by getModelFromHomology

19. phosphomannomutase, EC 5.4.2.8
   D-mannose 1-phosphate ⇌ D-mannose 6-phosphate  (cytoplasm)
   Genes: RHTO_04193
   Note: Included by getModelFromHomology

20. mannose-1-phosphate guanylyltransferase, EC 2.7.7.13
   D-mannose 1-phosphate + GTP + H+ → diphosphate + GDP-alpha-D-mannose  (cytoplasm)
   Genes: RHTO_02463
   Note: Included by getModelFromHomology

21. phosphopentomutase, EC 5.4.2.2, 5.4.2.7
   alpha-D-ribose 1-phosphate(2-) ⇌ ribose-5-phosphate  (cytoplasm)
   Genes: RHTO_01766 or RHTO_07820
   Note: Included by getModelFromHomology

22. ATP:D-glucosamine 6-phosphotransferase, EC 2.7.1.1
   D-glucosamine + ATP → ADP + alpha-D-glucosamine 6-phosphate + H+  (cytoplasm)
   Genes: RHTO_06072 or RHTO_06870
   Note: Included by getModelFromHomology

Genes: RHTO_07259, RHTO_00133, RHTO_00456, RHTO_02459, RHTO_03900, RHTO_03942, RHTO_06603, RHTO_07316, RHTO_07980, RHTO_05737, RHTO_06405, RHTO_04058, RHTO_02328, RHTO_02329, RHTO_06072, RHTO_06870, RHTO_02463, RHTO_04622, RHTO_04876, RHTO_01639, RHTO_07820, RHTO_04193, RHTO_01766, RHTO_00287, RHTO_00391, RHTO_06551

Subsystem: Amino sugar and nucleotide sugar metabolism